Pathway: Biosynthesis of secondary metabolites - Momordica charantia (bitter melon) (part 2 of 5)
KEGG pathway mcha01110
Organism: Momordica charantia (bitter melon) (Eukaryotes > Plants > Eudicots > Cucumber family)
Genes are placed on KEGG's reference pathway by orthology. The organism may not use every step.

## C5 isoprenoid biosynthesis, non-mevalonate pathway (module M00096, complete in this genome)
(6) 2-C-Methyl-D-erythritol 2,4-cyclodiphosphate <=> 1-Hydroxy-2-methyl-2-butenyl 4-diphosphate. 2-C-Methyl-D-erythritol 2,4-cyclodiphosphate + 2 Reduced ferredoxin <=> 1-Hydroxy-2-methyl-2-butenyl 4-diphosphate + H2O + 2 Oxidized ferredoxin (R08689, EC 1.17.7.1). Catalysed by (E)-4-hydroxy-3-methylbut-2-enyl-diphosphate synthase: HDS (111025457). Alternatively: 1-Hydroxy-2-methyl-2-butenyl 4-diphosphate + H2O + Oxidized flavodoxin <=> 2-C-Methyl-D-erythritol 2,4-cyclodiphosphate + Reduced flavodoxin (R10859, EC 1.17.7.3). Catalysed by (E)-4-hydroxy-3-methylbut-2-enyl-diphosphate synthase: HDS.
(7) 1-Hydroxy-2-methyl-2-butenyl 4-diphosphate <=> Isopentenyl diphosphate. 1-Hydroxy-2-methyl-2-butenyl 4-diphosphate + 2 Reduced ferredoxin + 2 H+ <=> Isopentenyl diphosphate + 2 Oxidized ferredoxin + H2O (R05884, EC 1.17.7.4). Catalysed by 4-hydroxy-3-methylbut-2-en-1-yl diphosphate reductase: HDR (111007971), 111017170.
(8) Isopentenyl diphosphate <=> Dimethylallyl diphosphate (R01123, EC 5.3.3.2). Catalysed by isopentenyl-diphosphate Delta-isomerase: 111018227, 111018284.

## Lysine biosynthesis, DAP aminotransferase pathway, aspartate => lysine (module M00527, complete in this genome)
(1) L-Aspartate <=> 4-Phospho-L-aspartate. ATP + L-Aspartate <=> ADP + 4-Phospho-L-aspartate (R00480, EC 2.7.2.4). Catalysed by aspartate kinase: 111011848; bifunctional aspartokinase / homoserine dehydrogenase 1: 111012145.
(2) 4-Phospho-L-aspartate <=> L-Aspartate 4-semialdehyde. L-Aspartate 4-semialdehyde + Orthophosphate + NADP+ <=> 4-Phospho-L-aspartate + NADPH + H+ (R02291, EC 1.2.1.11). Catalysed by aspartate-semialdehyde dehydrogenase: 111015950.
(3) L-Aspartate 4-semialdehyde <=> (2S,4S)-4-Hydroxy-2,3,4,5-tetrahydrodipicolinate. L-Aspartate 4-semialdehyde + Pyruvate <=> (2S,4S)-4-Hydroxy-2,3,4,5-tetrahydrodipicolinate + H2O (R10147, EC 4.3.3.7). Catalysed by 4-hydroxy-tetrahydrodipicolinate synthase: 111016093.
(4) (2S,4S)-4-Hydroxy-2,3,4,5-tetrahydrodipicolinate <=> 2,3,4,5-Tetrahydrodipicolinate. 2,3,4,5-Tetrahydrodipicolinate + NAD+ + H2O <=> (2S,4S)-4-Hydroxy-2,3,4,5-tetrahydrodipicolinate + NADH + H+ (R04198, EC 1.17.1.8). Catalysed by 4-hydroxy-tetrahydrodipicolinate reductase: 111021803. Alternatively: 2,3,4,5-Tetrahydrodipicolinate + NADP+ + H2O <=> (2S,4S)-4-Hydroxy-2,3,4,5-tetrahydrodipicolinate + NADPH + H+ (R04199, EC 1.17.1.8). Catalysed by 4-hydroxy-tetrahydrodipicolinate reductase: 111021803.
(5) 2,3,4,5-Tetrahydrodipicolinate <=> LL-2,6-Diaminoheptanedioate. LL-2,6-Diaminoheptanedioate + 2-Oxoglutarate <=> 2,3,4,5-Tetrahydrodipicolinate + L-Glutamate + H2O (R07613, EC 2.6.1.83). Catalysed by LL-diaminopimelate aminotransferase: AGD2 (111017685), 111020164.
(6) LL-2,6-Diaminoheptanedioate <=> meso-2,6-Diaminoheptanedioate (R02735, EC 5.1.1.7). Catalysed by diaminopimelate epimerase: 111013709.
(7) meso-2,6-Diaminoheptanedioate <=> L-Lysine. meso-2,6-Diaminoheptanedioate <=> L-Lysine + CO2 (R00451, EC 4.1.1.20). Catalysed by diaminopimelate decarboxylase: 111015479.

## Ascorbate biosynthesis, plants, fructose-6P => ascorbate (module M00114, complete in this genome)
(1) D-Fructose 6-phosphate <=> D-Mannose 6-phosphate. D-Mannose 6-phosphate <=> D-Fructose 6-phosphate (R00772, EC 5.3.1.8). Catalysed by mannose-6-phosphate isomerase: 111010321, MEE31 (111013172).
(2) D-Mannose 6-phosphate <=> D-Mannose 1-phosphate (R01818, EC 5.4.2.8). Catalysed by phosphomannomutase: PMM (111023096).
(3) D-Mannose 1-phosphate <=> GDP-mannose. GTP + D-Mannose 1-phosphate <=> Diphosphate + GDP-mannose (R00885, EC 2.7.7.13). Catalysed by mannose-1-phosphate guanylyltransferase: CYT1 (111006376), 111007034, 111018336.
(4) GDP-mannose <=> GDP-L-galactose (R00889, EC 5.1.3.18). Catalysed by GDP-D-mannose 3', 5'-epimerase: GME (111013089).
(5) GDP-L-galactose <=> beta-L-Galactose 1-phosphate. GDP-L-galactose + D-Mannose 1-phosphate <=> beta-L-Galactose 1-phosphate + GDP-mannose (R07678, EC 2.7.7.69). Catalysed by GDP-L-galactose phosphorylase: 111010571, 111010781.
(6) beta-L-Galactose 1-phosphate <=> L-Galactose. beta-L-Galactose 1-phosphate + H2O <=> L-Galactose + Orthophosphate (R07674, EC 3.1.3.93). Catalysed by inositol-phosphate phosphatase / L-galactose 1-phosphate phosphatase: 111005250, 111012748; inositol-phosphate phosphatase / L-galactose 1-phosphate phosphatase / histidinol-phosphatase: IMPL2.
(7) L-Galactose <=> L-Galactono-1,4-lactone. L-Galactose + NAD+ <=> L-Galactono-1,4-lactone + NADH + H+ (R07675, EC 1.1.1.316). Catalysed by L-galactose dehydrogenase: 111022462.
(8) L-Galactono-1,4-lactone <=> Ascorbate. L-Galactono-1,4-lactone + 2 Ferricytochrome c <=> Ascorbate + 2 Ferrocytochrome c + 2 H+ (R00640, EC 1.3.2.3). Catalysed by L-galactono-1,4-lactone dehydrogenase: GLDH (111021307).

## Gibberellin A12 biosynthesis, plants, GAPP => GA12 (module M00927, complete in this genome)
(1) Geranylgeranyl diphosphate <=> ent-Copalyl diphosphate (R02068, EC 5.5.1.13). Catalysed by ent-copalyl diphosphate synthase: 111025355.
(2) ent-Copalyl diphosphate <=> ent-Kaurene. ent-Copalyl diphosphate <=> ent-Kaurene + Diphosphate (R05092, EC 4.2.3.19). Catalysed by ent-kaurene synthase: GA2 (111016726).
(3) ent-Kaurene <=> Kaur-16-en-18-ol. ent-Kaurene + [Reduced NADPH---hemoprotein reductase] + Oxygen <=> Kaur-16-en-18-ol + [Oxidized NADPH---hemoprotein reductase] + H2O (R06291, EC 1.14.14.86). Catalysed by ent-kaurene oxidase: GA3 (111010641).
(4) Kaur-16-en-18-ol <=> Kaur-16-en-18-al. Kaur-16-en-18-ol + [Reduced NADPH---hemoprotein reductase] + Oxygen <=> Kaur-16-en-18-al + [Oxidized NADPH---hemoprotein reductase] + 2 H2O (R06292, EC 1.14.14.86). Catalysed by ent-kaurene oxidase: GA3.
(5) Kaur-16-en-18-al <=> Kaur-16-en-18-oic acid. Kaur-16-en-18-al + [Reduced NADPH---hemoprotein reductase] + Oxygen <=> Kaur-16-en-18-oic acid + [Oxidized NADPH---hemoprotein reductase] + H2O (R06293, EC 1.14.14.86). Catalysed by ent-kaurene oxidase: GA3.
(6) Kaur-16-en-18-oic acid <=> ent-7alpha-Hydroxykaur-16-en-19-oic acid. Kaur-16-en-18-oic acid + [Reduced NADPH---hemoprotein reductase] + Oxygen <=> ent-7alpha-Hydroxykaur-16-en-19-oic acid + [Oxidized NADPH---hemoprotein reductase] + H2O (R06294, EC 1.14.14.107). Catalysed by ent-kaurenoic acid monooxygenase: 111016043, 111022826.
(7) ent-7alpha-Hydroxykaur-16-en-19-oic acid <=> Gibberellin A12 aldehyde. ent-7alpha-Hydroxykaur-16-en-19-oic acid + [Reduced NADPH---hemoprotein reductase] + Oxygen <=> Gibberellin A12 aldehyde + [Oxidized NADPH---hemoprotein reductase] + 2 H2O (R06295, EC 1.14.14.107). Catalysed by ent-kaurenoic acid monooxygenase: 111016043, 111022826.
(8) Gibberellin A12 aldehyde <=> Gibberellin A12. Gibberellin A12 aldehyde + [Reduced NADPH---hemoprotein reductase] + Oxygen <=> Gibberellin A12 + [Oxidized NADPH---hemoprotein reductase] + H2O (R06297, EC 1.14.14.107). Catalysed by ent-kaurenoic acid monooxygenase: 111016043, 111022826.

## Gibberellin A4/A1 biosynthesis, plants, GA12/GA53 => GA4/GA1 (module M00928, complete in this genome)
(1) Gibberellin A12 <=> Gibberellin A15 open lactone. Gibberellin A12 + 2-Oxoglutarate + Oxygen <=> Gibberellin A15 open lactone + Succinate + CO2 (R06322, EC 1.14.11.12). Catalysed by gibberellin-44 dioxygenase: 111005453, 111011612, 111011662, 111011962, 111018908, 111023125.
(2) Gibberellin A15 open lactone <=> Gibberellin A24. Gibberellin A15 open lactone + 2-Oxoglutarate + Oxygen <=> Gibberellin A24 + Succinate + CO2 + H2O (R06323, EC 1.14.11.12). Catalysed by gibberellin-44 dioxygenase: 111005453, 111011612, 111011662, 111011962, 111018908, 111023125.
(3) Gibberellin A24 <=> Gibberellin A9. Gibberellin A24 <=> Gibberellin A9 + CO2 (R06326, EC 1.14.11.12). Catalysed by gibberellin-44 dioxygenase: 111005453, 111011612, 111011662, 111011962, 111018908, 111023125.
(4) Gibberellin A9 <=> Gibberellin A4. Gibberellin A9 + 2-Oxoglutarate + Oxygen <=> Gibberellin A4 + Succinate + CO2 (R06336, EC 1.14.11.15). Catalysed by gibberellin 3beta-dioxygenase: 111004962, 111004980, 111014979, 111015603.
(5) New starting compound: Gibberellin A53 <=> Gibberellin A44 diacid. Gibberellin A53 + 2-Oxoglutarate + Oxygen <=> Gibberellin A44 diacid + Succinate + CO2 (R05097, EC 1.14.11.12). Catalysed by gibberellin-44 dioxygenase: 111005453, 111011612, 111011662, 111011962, 111018908, 111023125.
(6) Gibberellin A44 diacid <=> Gibberellin A19. Gibberellin A44 diacid + 2-Oxoglutarate + Oxygen <=> Gibberellin A19 + Succinate + CO2 + H2O (R03806, EC 1.14.11.12). Catalysed by gibberellin-44 dioxygenase: 111005453, 111011612, 111011662, 111011962, 111018908, 111023125.
(7) Gibberellin A19 <=> Gibberellin A20. Gibberellin A19 + 2 2-Oxoglutarate + 2 Oxygen <=> Gibberellin A20 + 3 CO2 + 2 Succinate + H2O (R03807, EC 1.14.11.12). Catalysed by gibberellin-44 dioxygenase: 111005453, 111011612, 111011662, 111011962, 111018908, 111023125.
(8) Gibberellin A20 <=> Gibberellin A1. Gibberellin A20 + 2-Oxoglutarate + Oxygen <=> Gibberellin A1 + Succinate + CO2 (R03009, EC 1.14.11.15). Catalysed by gibberellin 3beta-dioxygenase: 111004962, 111004980, 111014979, 111015603.

## Shikimate pathway, phosphoenolpyruvate + erythrose-4P => chorismate (module M00022, complete in this genome)
(1) Phosphoenolpyruvate + D-Erythrose 4-phosphate <=> 2-Dehydro-3-deoxy-D-arabino-heptonate 7-phosphate. Phosphoenolpyruvate + D-Erythrose 4-phosphate + H2O <=> 2-Dehydro-3-deoxy-D-arabino-heptonate 7-phosphate + Orthophosphate (R01826, EC 2.5.1.54). Catalysed by 3-deoxy-7-phosphoheptulonate synthase: 111004835, DHS1 (111005647), 111012226, 111022651.
(2) 2-Dehydro-3-deoxy-D-arabino-heptonate 7-phosphate <=> 3-Dehydroquinate. 2-Dehydro-3-deoxy-D-arabino-heptonate 7-phosphate <=> 3-Dehydroquinate + Orthophosphate (R03083, EC 4.2.3.4). Catalysed by 3-dehydroquinate synthase: 111014869.
(3) 3-Dehydroquinate <=> 3-Dehydroshikimate. 3-Dehydroquinate <=> 3-Dehydroshikimate + H2O (R03084, EC 4.2.1.10). Catalysed by 3-dehydroquinate dehydratase / shikimate dehydrogenase: MEE32 (111005674).
(4) 3-Dehydroshikimate <=> Shikimate. Shikimate + NADP+ <=> 3-Dehydroshikimate + NADPH + H+ (R02413, EC 1.1.1.25). Catalysed by 3-dehydroquinate dehydratase / shikimate dehydrogenase: MEE32.
(5) Shikimate <=> Shikimate 3-phosphate. ATP + Shikimate <=> ADP + Shikimate 3-phosphate (R02412, EC 2.7.1.71). Catalysed by shikimate kinase: SK1 (111005325), 111024387.
(6) Shikimate 3-phosphate <=> 5-O-(1-Carboxyvinyl)-3-phosphoshikimate. Phosphoenolpyruvate + Shikimate 3-phosphate <=> Orthophosphate + 5-O-(1-Carboxyvinyl)-3-phosphoshikimate (R03460, EC 2.5.1.19). Catalysed by 3-phosphoshikimate 1-carboxyvinyltransferase: 111016151.
(7) 5-O-(1-Carboxyvinyl)-3-phosphoshikimate <=> Chorismate. 5-O-(1-Carboxyvinyl)-3-phosphoshikimate <=> Chorismate + Orthophosphate (R01714, EC 4.2.3.5). Catalysed by chorismate synthase: EMB1144 (111006398), 111010180.

## Castasterone biosynthesis, plants, campesterol => castasterone (module M00371, complete in this genome)
(1) Campesterol <=> 22alpha-Hydroxy-campesterol. Campesterol + Oxygen + [Reduced NADPH---hemoprotein reductase] <=> 22alpha-Hydroxy-campesterol + [Oxidized NADPH---hemoprotein reductase] + H2O (R07445, EC 1.14.14.178). Catalysed by steroid 22S-hydroxylase: DWF4 (111008332); steroid 22S-hydroxylase: CYP724A1 (111006083).
(2) 22alpha-Hydroxy-campesterol <=> (22S)-22-Hydroxycampest-4-en-3-one. 22alpha-Hydroxy-campesterol + [Reduced NADPH---hemoprotein reductase] + Oxygen <=> (22S)-22-Hydroxycampest-4-en-3-one + [Oxidized NADPH---hemoprotein reductase] + 2 H2O (R07446, EC 1.14.19.79). Catalysed by 3beta,22alpha-dihydroxysteroid 3-dehydrogenase: CPD (111023728).
(3) (22S)-22-Hydroxycampest-4-en-3-one <=> 22alpha-Hydroxy-5alpha-campestan-3-one. (22S)-22-Hydroxycampest-4-en-3-one + NADPH + H+ <=> 22alpha-Hydroxy-5alpha-campestan-3-one + NADP+ (R07447, EC 1.3.1.22). Catalysed by steroid 5-alpha-reductase: DET2 (111015065).
(4) 22alpha-Hydroxy-5alpha-campestan-3-one <=> 3-Dehydro-6-deoxoteasterone. 22alpha-Hydroxy-5alpha-campestan-3-one + [Reduced NADPH---hemoprotein reductase] + Oxygen <=> 3-Dehydro-6-deoxoteasterone + [Oxidized NADPH---hemoprotein reductase] + H2O (R07791, EC 1.14.14.147). Catalysed by 3-epi-6-deoxocathasterone 23-monooxygenase: ROT3 (111005423); 3-epi-6-deoxocathasterone 23-monooxygenase: 111016959.
(5) 3-Dehydro-6-deoxoteasterone => 6-Deoxotyphasterol. Reaction R07473. No gene is listed for this step.
(6) 6-Deoxotyphasterol <=> 6-Deoxocastasterone. 6-Deoxotyphasterol + NADPH + H+ + Oxygen <=> 6-Deoxocastasterone + NADP+ + H2O (R07474, EC 1.14.-.-). Catalysed by typhasterol/6-deoxotyphasterol 2alpha-hydroxylase: 111018796, 111020252.
(7) 6-Deoxocastasterone <=> 6alpha-Hydroxycastasterone. 6-Deoxocastasterone + Oxygen + [Reduced NADPH---hemoprotein reductase] <=> 6alpha-Hydroxycastasterone + H2O + [Oxidized NADPH---hemoprotein reductase] (R07450, EC 1.14.14.179). Catalysed by brassinosteroid 6-oxygenase: 111006661.
(8) 6alpha-Hydroxycastasterone <=> Castasterone. 6alpha-Hydroxycastasterone + Oxygen + [Reduced NADPH---hemoprotein reductase] <=> Castasterone + 2 H2O + [Oxidized NADPH---hemoprotein reductase] (R07451, EC 1.14.14.179). Catalysed by brassinosteroid 6-oxygenase: 111006661.

## Tryptophan biosynthesis, chorismate => tryptophan (module M00023, complete in this genome)
(1) Chorismate <=> Anthranilate. Chorismate + Ammonia <=> Anthranilate + Pyruvate + H2O (R00985, EC 4.1.3.27). Catalysed by anthranilate synthase component I: 111006033, 111009328, ASA2 (111017096); anthranilate synthase component II: 111018329. Alternatively: Chorismate + L-Glutamine <=> Anthranilate + Pyruvate + L-Glutamate (R00986, EC 4.1.3.27). Catalysed by anthranilate synthase component I: 111006033, 111009328, ASA2; anthranilate synthase component II: 111018329.
(2) Anthranilate <=> N-(5-Phospho-D-ribosyl)anthranilate. N-(5-Phospho-D-ribosyl)anthranilate + Diphosphate <=> Anthranilate + 5-Phospho-alpha-D-ribose 1-diphosphate (R01073, EC 2.4.2.18). Catalysed by anthranilate phosphoribosyltransferase: TRP1 (111008747).
(3) N-(5-Phospho-D-ribosyl)anthranilate <=> 1-(2-Carboxyphenylamino)-1-deoxy-D-ribulose 5-phosphate (R03509, EC 5.3.1.24). Catalysed by phosphoribosylanthranilate isomerase: 111023723.
(4) 1-(2-Carboxyphenylamino)-1-deoxy-D-ribulose 5-phosphate <=> Indoleglycerol phosphate. 1-(2-Carboxyphenylamino)-1-deoxy-D-ribulose 5-phosphate <=> Indoleglycerol phosphate + CO2 + H2O (R03508, EC 4.1.1.48). Catalysed by indole-3-glycerol phosphate synthase: 111007959.
(5) Indoleglycerol phosphate <=> L-Tryptophan. L-Serine + Indoleglycerol phosphate <=> L-Tryptophan + D-Glyceraldehyde 3-phosphate + H2O (R02722, EC 4.2.1.20). Catalysed by tryptophan synthase alpha chain: 111015281, 111022950; tryptophan synthase beta chain: 111010430, 111010882; tryptophan synthase beta chain: TSBTYPE2 (111006607).

## Threonine biosynthesis, aspartate => homoserine => threonine (module M00018, complete in this genome)
(1) L-Aspartate <=> 4-Phospho-L-aspartate. Reaction R00480 (111011848, 111012145), as in step 1 of module M00527.
(2) 4-Phospho-L-aspartate <=> L-Aspartate 4-semialdehyde. Reaction R02291 (111015950), as in step 2 of module M00527.
(3) L-Aspartate 4-semialdehyde <=> L-Homoserine. L-Homoserine + NAD+ <=> L-Aspartate 4-semialdehyde + NADH + H+ (R01773, EC 1.1.1.3). Catalysed by bifunctional aspartokinase / homoserine dehydrogenase 1: 111012145. Alternatively: L-Homoserine + NADP+ <=> L-Aspartate 4-semialdehyde + NADPH + H+ (R01775, EC 1.1.1.3). Catalysed by bifunctional aspartokinase / homoserine dehydrogenase 1: 111012145.
(4) L-Homoserine <=> O-Phospho-L-homoserine. ATP + L-Homoserine <=> ADP + O-Phospho-L-homoserine (R01771, EC 2.7.1.39). Catalysed by homoserine kinase: HSK (111007689).
(5) O-Phospho-L-homoserine <=> L-Threonine. O-Phospho-L-homoserine + H2O <=> L-Threonine + Orthophosphate (R01466, EC 4.2.3.1). Catalysed by threonine synthase: MTO2 (111016494), 111017808, 111021858.

## C5 isoprenoid biosynthesis, mevalonate pathway (module M00095, complete in this genome)
(1) Acetyl-CoA <=> Acetoacetyl-CoA. 2 Acetyl-CoA <=> CoA + Acetoacetyl-CoA (R00238, EC 2.3.1.16, 2.3.1.9). Catalysed by acetyl-CoA C-acetyltransferase: ACAT2 (111007928), AACT1 (111012629); acetyl-CoA acyltransferase 1: 111009640, PKT4, 111025546.
(2) Acetoacetyl-CoA + Acetyl-CoA <=> (S)-3-Hydroxy-3-methylglutaryl-CoA. (S)-3-Hydroxy-3-methylglutaryl-CoA + CoA <=> Acetyl-CoA + H2O + Acetoacetyl-CoA (R01978, EC 2.3.3.10). Catalysed by hydroxymethylglutaryl-CoA synthase: HMGS (111020407).
(3) (S)-3-Hydroxy-3-methylglutaryl-CoA <=> (R)-Mevalonate. Reaction R02082. No gene is listed for this step.
(4) (R)-Mevalonate <=> (R)-5-Phosphomevalonate. ATP + (R)-Mevalonate <=> ADP + (R)-5-Phosphomevalonate (R02245, EC 2.7.1.36). Catalysed by mevalonate kinase: 111011387, MK (111018832).
(5) (R)-5-Phosphomevalonate <=> (R)-5-Diphosphomevalonate. ATP + (R)-5-Phosphomevalonate <=> ADP + (R)-5-Diphosphomevalonate (R03245, EC 2.7.4.2). Catalysed by phosphomevalonate kinase: 111014891, 111024139.
(6) (R)-5-Diphosphomevalonate <=> Isopentenyl diphosphate. ATP + (R)-5-Diphosphomevalonate <=> ADP + Orthophosphate + Isopentenyl diphosphate + CO2 (R01121, EC 4.1.1.33). Catalysed by diphosphomevalonate decarboxylase: 111018676.
(7) Isopentenyl diphosphate <=> Dimethylallyl diphosphate. Reaction R01123 (111018227, 111018284), as in step 8 of module M00096.

## Flavanone biosynthesis, phenylalanine => naringenin (module M00137, complete in this genome)
(1) L-Phenylalanine <=> trans-Cinnamate. L-Phenylalanine <=> trans-Cinnamate + Ammonia (R00697, EC 4.3.1.24). Catalysed by phenylalanine ammonia-lyase: 111010268, 111011135, 111013592, 111013637, 111013639, 111013649, 111013660, 111013676, 111016602, 111021691, 111021692, 111021693, 111024306.
(2) trans-Cinnamate <=> 4-Coumarate. trans-Cinnamate + [Reduced NADPH---hemoprotein reductase] + Oxygen <=> 4-Coumarate + [Oxidized NADPH---hemoprotein reductase] + H2O (R02253, EC 1.14.14.91). Catalysed by trans-cinnamate 4-monooxygenase: C4H (111017984), 111018232, 111018233, 111024917.
(3) 4-Coumarate <=> p-Coumaroyl-CoA. ATP + 4-Coumarate + CoA <=> AMP + Diphosphate + p-Coumaroyl-CoA (R01616, EC 6.2.1.12). Catalysed by 4-coumarate--CoA ligase: 111007257, 111008964, 111008965, 111018921, ACOS5 (111019748), 111020482, 111020820, 111020903, 111024459.
(4) p-Coumaroyl-CoA <=> Naringenin chalcone. p-Coumaroyl-CoA + 3 Malonyl-CoA <=> Naringenin chalcone + 4 CoA + 3 CO2 (R01613, EC 2.3.1.74). Catalysed by chalcone synthase: 111009641.
(5) Naringenin chalcone <=> Naringenin. Naringenin <=> Naringenin chalcone (R02446, EC 5.5.1.6). Catalysed by chalcone isomerase: TT5 (111006117), CHIL (111015904).

## Abscisic acid biosynthesis, plants, 9'-cis-neoxanthin/9-cis-violaxanthin => abscisic acid (module M00372, complete in this genome)
(1) 9'-cis-Neoxanthin <=> Xanthoxin. 9'-cis-Neoxanthin + Oxygen <=> Xanthoxin + C25-Allenic-apo-aldehyde (R06952, EC 1.13.11.51). Catalysed by 9-cis-epoxycarotenoid dioxygenase: NCED3 (111012881).
(2) New starting compound: 9-cis-Violaxanthin <=> Xanthoxin. 9-cis-Violaxanthin + Oxygen <=> Xanthoxin + C25-Epoxy-apo-aldehyde (R06953, EC 1.13.11.51). Catalysed by 9-cis-epoxycarotenoid dioxygenase: NCED3.
(3) Xanthoxin <=> Abscisic aldehyde. Xanthoxin + NAD+ <=> Abscisic aldehyde + NADH + H+ (R06954, EC 1.1.1.288). Catalysed by xanthoxin dehydrogenase: ABA2 (111024504).
(4) Abscisic aldehyde <=> Abscisate. Abscisic aldehyde + H2O + Oxygen <=> Abscisate + Hydrogen peroxide (R06957, EC 1.2.3.14). Catalysed by abscisic-aldehyde oxidase: 111021209, 111021213.

## Lutein biosynthesis, plants, lycopene => lutein (module M01040, complete in this genome)
(1) Lycopene <=> delta-Carotene (R06963, EC 5.5.1.18). Catalysed by lycopene epsilon-cyclase: LUT2 (111021848).
(2) delta-Carotene <=> alpha-Carotene (R06962, EC 5.5.1.19). Catalysed by lycopene beta-cyclase: LYC (111021308).
(3) alpha-Carotene <=> Zeinoxanthin. alpha-Carotene + 2 Reduced ferredoxin + H+ + Oxygen <=> Zeinoxanthin + 2 Oxidized ferredoxin + H2O (R07530, EC 1.14.15.24, 1.14.-.-). Catalysed by beta-carotene 3-hydroxylase: 111011750, 111025906; beta-ring hydroxylase: CYP97A3 (111008245).
(4) Zeinoxanthin <=> Lutein. Zeinoxanthin + [Reduced NADPH---hemoprotein reductase] + Oxygen <=> Lutein + [Oxidized NADPH---hemoprotein reductase] + H2O (R07531, EC 1.14.14.158). Catalysed by carotenoid epsilon hydroxylase: LUT1 (111013687).

## Xanthophyll cycle (module M01046, complete in this genome)
(1) Violaxanthin <=> Antheraxanthin. Violaxanthin + Ascorbate <=> Antheraxanthin + Dehydroascorbate + H2O (R07178, EC 1.23.5.1). Catalysed by violaxanthin de-epoxidase: NPQ1 (111014204).
(2) Antheraxanthin <=> Zeaxanthin. Antheraxanthin + Ascorbate <=> Zeaxanthin + Dehydroascorbate + H2O (R07179, EC 1.23.5.1). Catalysed by violaxanthin de-epoxidase: NPQ1.
(3) Zeaxanthin <=> Antheraxanthin. Zeaxanthin + 2 Reduced ferredoxin + 2 H+ + Oxygen <=> Antheraxanthin + 2 Oxidized ferredoxin + H2O (R06946, EC 1.14.15.21). Catalysed by zeaxanthin epoxidase: ABA1 (111017923).
(4) Antheraxanthin <=> Violaxanthin. Antheraxanthin + 2 Reduced ferredoxin + 2 H+ + Oxygen <=> Violaxanthin + 2 Oxidized ferredoxin + H2O (R06947, EC 1.14.15.21). Catalysed by zeaxanthin epoxidase: ABA1.

## Zeaxanthin biosynthesis, lycopene => beta-carotene => zeaxanthin (module M01045, complete in this genome)
(1) Lycopene <=> gamma-Carotene (R05341, EC 5.5.1.19). Catalysed by lycopene beta-cyclase: LYC.
(2) gamma-Carotene <=> beta-Carotene (R03824, EC 5.5.1.19). Catalysed by lycopene beta-cyclase: LYC.
(3) beta-Carotene <=> beta-Cryptoxanthin. beta-Carotene + 2 Reduced ferredoxin + H+ + Oxygen <=> beta-Cryptoxanthin + 2 Oxidized ferredoxin + H2O (R07558, EC 1.14.15.24, 1.14.-.-). Catalysed by beta-carotene 3-hydroxylase: 111011750, 111025906; beta-ring hydroxylase: CYP97A3.
(4) beta-Cryptoxanthin <=> Zeaxanthin. beta-Cryptoxanthin + 2 Reduced ferredoxin + H+ + Oxygen <=> Zeaxanthin + 2 Oxidized ferredoxin + H2O (R07559, EC 1.14.15.24, 1.14.-.-). Catalysed by beta-carotene 3-hydroxylase: 111011750, 111025906; beta-ring hydroxylase: CYP97A3.

## Ethylene biosynthesis, methionine => ethylene (module M00368, complete in this genome)
(1) L-Methionine <=> S-Adenosyl-L-methionine. Orthophosphate + Diphosphate + S-Adenosyl-L-methionine <=> ATP + L-Methionine + H2O (R00177, EC 2.5.1.6). Catalysed by S-adenosylmethionine synthetase: MAT3 (111013690), 111018350, 111025511.
(2) S-Adenosyl-L-methionine <=> 1-Aminocyclopropane-1-carboxylate. S-Adenosyl-L-methionine <=> 1-Aminocyclopropane-1-carboxylate + 5'-Methylthioadenosine (R00179, EC 4.4.1.14). Catalysed by 1-aminocyclopropane-1-carboxylate synthase: 111004776, ACS5 (111005492), 111005744, 111008407, 111016473, ACS7 (111025659); 1-aminocyclopropane-1-carboxylate synthase 1/2/6: ACS6 (111008139), 111016173.
(3) 1-Aminocyclopropane-1-carboxylate <=> Ethylene. 1-Aminocyclopropane-1-carboxylate + Ascorbate + Oxygen <=> Ethylene + Cyanide ion + Dehydroascorbate + CO2 + 2 H2O (R07214, EC 1.14.17.4). Catalysed by aminocyclopropanecarboxylate oxidase: 111005318, 111006422, 111010009, 111016812, EFE (111017974).

## C10-C20 isoprenoid biosynthesis, bacteria (module M00364, complete in this genome)
(1) Dimethylallyl diphosphate + Isopentenyl diphosphate <=> Geranyl diphosphate. Dimethylallyl diphosphate + Isopentenyl diphosphate <=> Diphosphate + Geranyl diphosphate (R01658, EC 2.5.1.1). Catalysed by farnesyl diphosphate synthase: 111010518, FPS2 (111012696); geranylgeranyl diphosphate synthase, type II: 111007977, GGR (111011332), 111022595, 111022601; geranyl diphosphate synthase: GPS1 (111015743).
(2) Geranyl diphosphate + Isopentenyl diphosphate <=> trans,trans-Farnesyl diphosphate. Geranyl diphosphate + Isopentenyl diphosphate <=> Diphosphate + trans,trans-Farnesyl diphosphate (R02003, EC 2.5.1.10). Catalysed by farnesyl diphosphate synthase: 111010518, FPS2; geranylgeranyl diphosphate synthase, type II: 111007977, GGR, 111022595, 111022601.
(3) trans,trans-Farnesyl diphosphate + Isopentenyl diphosphate <=> Geranylgeranyl diphosphate. trans,trans-Farnesyl diphosphate + Isopentenyl diphosphate <=> Diphosphate + Geranylgeranyl diphosphate (R02061, EC 2.5.1.29). Catalysed by geranylgeranyl diphosphate synthase, type II: 111007977, GGR, 111022595, 111022601.

## Tyrosine biosynthesis, chorismate => arogenate => tyrosine (module M00040, complete in this genome)
(1) Chorismate <=> Prephenate (R01715, EC 5.4.99.5). Catalysed by chorismate mutase: CM1 (111006072), CM2 (111012178), 111014215.
(2) Prephenate <=> L-Arogenate. Oxaloacetate + L-Arogenate <=> L-Aspartate + Prephenate (R01731, EC 2.6.1.78). Catalysed by bifunctional aspartate aminotransferase and glutamate/aspartate-prephenate aminotransferase: AAT (111008458).
(3) L-Arogenate <=> L-Tyrosine. L-Arogenate + NADP+ <=> L-Tyrosine + CO2 + NADPH + H+ (R00733, EC 1.3.1.78). Catalysed by arogenate dehydrogenase (NADP+), plant: 111013055.

## Cysteine biosynthesis, serine => cysteine (module M00021, complete in this genome)
(1) L-Serine <=> O-Acetyl-L-serine. L-Serine + Acetyl-CoA <=> O-Acetyl-L-serine + CoA (R00586, EC 2.3.1.30). Catalysed by serine O-acetyltransferase: 111005974, SERAT1;1 (111010018).
(2) O-Acetyl-L-serine + Hydrogen sulfide <=> L-Cysteine. O-Acetyl-L-serine + Hydrogen sulfide <=> L-Cysteine + Acetate (R00897, EC 2.5.1.47). Catalysed by cysteine synthase: 111010384, 111013057, OASB (111019767), 111021015, 111023568; L-3-cyanoalanine synthase/ cysteine synthase: CYSC1 (111024353).

## Plastoquinone biosynthesis, homogentisate + solanesyl-PP => plastoquinol (module M00933, complete in this genome)
(1) Homogentisate + all-trans-Nonaprenyl diphosphate <=> 2-Methyl-6-solanyl-1,4-benzoquinol. Homogentisate + all-trans-Nonaprenyl diphosphate <=> 2-Methyl-6-solanyl-1,4-benzoquinol + Diphosphate + CO2 (R08782, EC 2.5.1.117). Catalysed by homogentisate solanesyltransferase: 111019344, 111019365.
(2) 2-Methyl-6-solanyl-1,4-benzoquinol <=> Plastoquinol-9. S-Adenosyl-L-methionine + 2-Methyl-6-solanyl-1,4-benzoquinol <=> S-Adenosyl-L-homocysteine + Plastoquinol-9 (R10709, EC 2.1.1.295). Catalysed by MPBQ/MSBQ methyltransferase: APG1.

## Monolignol biosynthesis, phenylalanine/tyrosine => monolignol (module M00039, partly present)
(1) L-Phenylalanine <=> trans-Cinnamate. Reaction R00697 (111010268, 111011135, 111013592, 111013637, 111013639, 111013649, 111013660, 111013676, 111016602, 111021691, 111021692, 111021693, 111024306), as in step 1 of module M00137.
(2) trans-Cinnamate <=> 4-Coumarate. Reaction R02253 (C4H, 111018232, 111018233, 111024917), as in step 2 of module M00137.
(3) New starting compound: L-Tyrosine <=> 4-Coumarate. Reaction R00737. No gene is listed for this step.
(4) 4-Coumarate <=> p-Coumaroyl-CoA. Reaction R01616 (111007257, 111008964, 111008965, 111018921, ACOS5, 111020482, 111020820, 111020903, 111024459), as in step 3 of module M00137.
(5) p-Coumaroyl-CoA <=> 4-Hydroxycinnamyl aldehyde. 4-Hydroxycinnamyl aldehyde + CoA + NADP+ <=> p-Coumaroyl-CoA + NADPH + H+ (R01615, EC 1.2.1.44). Catalysed by cinnamoyl-CoA reductase: 111020774, 111020985, 111020994.
(6) 4-Hydroxycinnamyl aldehyde <=> 4-Coumaryl alcohol. 4-Hydroxycinnamyl aldehyde + NADPH + H+ <=> 4-Coumaryl alcohol + NADP+ (R07437, EC 1.1.1.195). Catalysed by cinnamyl-alcohol dehydrogenase: 111009199, 111017321, 111017748, 111024118, 111026080; cinnamyl-alcohol dehydrogenase: 111010807, 111015758.
(7) From the product of step 4: p-Coumaroyl-CoA <=> 4-Coumaroylshikimate. p-Coumaroyl-CoA + Shikimate <=> CoA + 4-Coumaroylshikimate (R02416, EC 2.3.1.133). Catalysed by shikimate O-hydroxycinnamoyltransferase: 111005025, 111007275, GLC (111014128), 111014700, 111017856, 111019771, HCT (111021609), 111023140, 111023154, 111023179, 111023192.
(8) 4-Coumaroylshikimate <=> 5-O-Caffeoylshikimic acid. Reaction R06582. No gene is listed for this step.
(9) 5-O-Caffeoylshikimic acid <=> Caffeoyl-CoA. 5-O-Caffeoylshikimic acid + CoA <=> Caffeoyl-CoA + Shikimate (R07433, EC 2.3.1.133). Catalysed by shikimate O-hydroxycinnamoyltransferase: 111005025, 111007275, GLC, 111014700, 111017856, 111019771, HCT, 111023140, 111023154, 111023179, 111023192.
(10) Caffeoyl-CoA <=> Feruloyl-CoA. S-Adenosyl-L-methionine + Caffeoyl-CoA <=> S-Adenosyl-L-homocysteine + Feruloyl-CoA (R01942, EC 2.1.1.104). Catalysed by caffeoyl-CoA O-methyltransferase: 111005882, CCOAOMT1 (111008043), 111017629, 111019721.
(11) Feruloyl-CoA <=> Coniferyl aldehyde. Coniferyl aldehyde + CoA + NADP+ <=> Feruloyl-CoA + NADPH + H+ (R02193, EC 1.2.1.44). Catalysed by cinnamoyl-CoA reductase: 111020774, 111020985, 111020994.
(12) Coniferyl aldehyde <=> Coniferyl alcohol. Coniferyl alcohol + NADP+ <=> Coniferyl aldehyde + NADPH + H+ (R02593, EC 1.1.1.195). Catalysed by cinnamyl-alcohol dehydrogenase: 111009199, 111017321, 111017748, 111024118, 111026080; cinnamyl-alcohol dehydrogenase: 111010807, 111015758.
(13) From the product of step 11: Coniferyl aldehyde <=> 5-Hydroxyconiferaldehyde. Reaction R06572. No gene is listed for this step.
(14) 5-Hydroxyconiferaldehyde <=> Sinapoyl aldehyde. 5-Hydroxyconiferaldehyde + S-Adenosyl-L-methionine <=> Sinapoyl aldehyde + S-Adenosyl-L-homocysteine (R06576, EC 2.1.1.68). Catalysed by caffeic acid 3-O-methyltransferase / acetylserotonin O-methyltransferase / flavone 3'-O-methyltransferase: OMT1 (111011723), 111013374, 111013400, 111021443.
(15) Sinapoyl aldehyde <=> Sinapyl alcohol. Sinapyl alcohol + NADP+ <=> Sinapoyl aldehyde + NADPH + H+ (R03918, EC 1.1.1.195). Catalysed by cinnamyl-alcohol dehydrogenase: 111009199, 111017321, 111017748, 111024118, 111026080; cinnamyl-alcohol dehydrogenase: 111010807, 111015758.

## Siroheme biosynthesis, glutamyl-tRNA => siroheme (module M00846, partly present)
(1) L-Glutamyl-tRNA(Glu) <=> (S)-4-Amino-5-oxopentanoate. Reaction R04109 (111005074, 111025389), as in step 2 of module M00121.
(2) (S)-4-Amino-5-oxopentanoate <=> 5-Aminolevulinate. Reaction R02272 (111022441), as in step 3 of module M00121.
(3) 5-Aminolevulinate <=> Porphobilinogen. Reaction R00036 (HEMB2), as in step 4 of module M00121.
(4) Porphobilinogen <=> Hydroxymethylbilane. Reaction R00084 (HEMC), as in step 5 of module M00121.
(5) Hydroxymethylbilane <=> Uroporphyrinogen III. Reaction R03165 (HEMD), as in step 6 of module M00121.
(6) Uroporphyrinogen III <=> Precorrin 2. 2 S-Adenosyl-L-methionine + Uroporphyrinogen III <=> 2 S-Adenosyl-L-homocysteine + Precorrin 2 (R03194, EC 2.1.1.107). Catalysed by uroporphyrin-III C-methyltransferase: UPM1 (111017535).
(7) Precorrin 2 <=> Sirohydrochlorin. Reaction R03947. No gene is listed for this step.
(8) Sirohydrochlorin <=> Siroheme. Siroheme + 2 H+ <=> Fe2+ + Sirohydrochlorin (R02864, EC 4.99.1.4). Catalysed by sirohydrochlorin ferrochelatase: SIRB (111006726).

## Glyoxylate cycle (module M00012, partly present)
(1) Acetyl-CoA + Oxaloacetate <=> Citrate. Citrate + CoA <=> Acetyl-CoA + H2O + Oxaloacetate (R00351, EC 2.3.3.1). Catalysed by citrate synthase: 111018056, ATCS (111018316).
(2) Citrate <=> cis-Aconitate. Citrate <=> cis-Aconitate + H2O (R01325, EC 4.2.1.3). Catalysed by aconitate hydratase: 111005431, 111007799, 111014921.
(3) cis-Aconitate <=> Isocitrate. Isocitrate <=> cis-Aconitate + H2O (R01900, EC 4.2.1.3). Catalysed by aconitate hydratase: 111005431, 111007799, 111014921.
(4) Isocitrate <=> Glyoxylate. Reaction R00479. No gene is listed for this step.
(5) Acetyl-CoA + Glyoxylate <=> (S)-Malate. (S)-Malate + CoA <=> Acetyl-CoA + H2O + Glyoxylate (R00472, EC 2.3.3.9). Catalysed by malate synthase: MLS (111008963).
(6) (S)-Malate <=> Oxaloacetate. (S)-Malate + NAD+ <=> Oxaloacetate + NADH + H+ (R00342, EC 1.1.1.37). Catalysed by malate dehydrogenase: C-NAD-MDH1 (111008799), 111014482; malate dehydrogenase: 111005763, MDH (111007243), 111012865.

## Ornithine-ammonia cycle (module M00978, partly present)
(1) Ammonia <=> L-Glutamine. ATP + L-Glutamate + Ammonia <=> ADP + Orthophosphate + L-Glutamine (R00253, EC 6.3.1.2). Catalysed by glutamine synthetase: GS2 (111009350), 111011998, 111013279, 111020163.
(2) L-Glutamine <=> Carbamoyl phosphate. 2 ATP + L-Glutamine + HCO3- + H2O <=> 2 ADP + Orthophosphate + L-Glutamate + Carbamoyl phosphate (R00575, EC 6.3.5.5). Catalysed by carbamoyl-phosphate synthase large subunit: CARB (111010317); carbamoyl-phosphate synthase small subunit: CARA (111025547).
(3) Carbamoyl phosphate <=> L-Citrulline. Carbamoyl phosphate + L-Ornithine <=> Orthophosphate + L-Citrulline (R01398, EC 2.1.3.3). Catalysed by ornithine carbamoyltransferase: OTC (111008625).
(4) L-Citrulline <=> N-(L-Arginino)succinate. ATP + L-Citrulline + L-Aspartate <=> AMP + Diphosphate + N-(L-Arginino)succinate (R01954, EC 6.3.4.5). Catalysed by argininosuccinate synthase: 111007247, 111008910.
(5) N-(L-Arginino)succinate <=> L-Arginine. N-(L-Arginino)succinate <=> Fumarate + L-Arginine (R01086, EC 4.3.2.1). Catalysed by argininosuccinate lyase: 111004891, 111012263.
(6) L-Arginine <=> CO2 + Ammonia. Reaction R13308. No gene is listed for this step.

## Pantothenate biosynthesis, valine/L-aspartate => pantothenate (module M00119, partly present)
(1) L-Valine <=> 3-Methyl-2-oxobutanoic acid. Reaction R01214 (111005073, 111005883), as in step 5 of module M00019.
(2) 3-Methyl-2-oxobutanoic acid <=> 2-Dehydropantoate. 5,10-Methylenetetrahydrofolate + 3-Methyl-2-oxobutanoic acid + H2O <=> Tetrahydrofolate + 2-Dehydropantoate (R01226, EC 2.1.2.11). Catalysed by 3-methyl-2-oxobutanoate hydroxymethyltransferase: 111016428.
(3) 2-Dehydropantoate <=> (R)-Pantoate. Reaction R02472. No gene is listed for this step.
(4) New starting compound: L-Aspartate <=> beta-Alanine. L-Aspartate <=> beta-Alanine + CO2 (R00489, EC 4.1.1.15). Catalysed by glutamate decarboxylase: 111008690, GAD (111011866), 111015551, 111015677.
(5) (R)-Pantoate + beta-Alanine <=> Pantothenate. ATP + (R)-Pantoate + beta-Alanine <=> AMP + Diphosphate + Pantothenate (R02473, EC 6.3.2.1). Catalysed by pantoate--beta-alanine ligase: PANC (111023004).

## Trehalose biosynthesis, D-glucose-1P => trehalose (module M00565, partly present)
(1) D-Glucose 1-phosphate <=> ADP-glucose. ATP + D-Glucose 1-phosphate <=> Diphosphate + ADP-glucose (R00948, EC 2.7.7.27). Catalysed by glucose-1-phosphate adenylyltransferase: 111005044, ADG1 (111007616), APL1 (111009282), 111009522, 111015527.
